# Streptomycin biosynthesis - Sphingomonas sp. MS122
KEGG pathway spms00521
Organism: Sphingomonas sp. MS122 (Prokaryotes > Bacteria > Alphaproteobacteria > Sphingomonas)
The steps and any description are KEGG's general ones. This genome's genes are matched to them by orthology.
Only part of this genome's gene assignments is listed here.
Class: Metabolism > Biosynthesis of other secondary metabolites

[dTDP-L-Rha biosynthesis, Glc-1P => dTDP-L-Rha (module M00793, complete in this genome)]
1) D-Glucose 1-phosphate => dTDP-glucose. Reaction R02328.
2) dTDP-glucose => dTDP-4-oxo-6-deoxy-D-glucose. dTDP-glucose <=> dTDP-4-oxo-6-deoxy-D-glucose + H2O (R06513, EC 4.2.1.46). Catalysed by dTDP-glucose 4,6-dehydratase: rfbB (ACO227_09525).
3) dTDP-4-oxo-6-deoxy-D-glucose => dTDP-4-dehydro-beta-L-rhamnose. Reaction R06514.
4) dTDP-4-dehydro-beta-L-rhamnose => dTDP-L-rhamnose. dTDP-L-rhamnose + NADP+ <=> dTDP-4-dehydro-beta-L-rhamnose + NADPH + H+ (R02777, EC 1.1.1.133). Catalysed by dTDP-4-dehydrorhamnose reductase: rfbD (ACO227_09530).

[Further reactions]
  D-Glucose => D-Glucose 6-phosphate. ATP + D-Glucose <=> ADP + D-Glucose 6-phosphate (R00299, EC 2.7.1.2). Catalysed by glucokinase: glk (ACO227_16360).

[Modules complete in this genome]
  dTDP-L-Rha biosynthesis, Glc-1P => dTDP-L-Rha (M00793)
